ethylene biosynthesis I (plants) in Diaphorobacter nitroreducens
Subsystem of Diaphorobacter-nitroreducens (paromita98/RECONSTRUCTION-OF-GENOME-SCALE-METABOLIC-MODEL), a genome-scale metabolic model of Diaphorobacter nitroreducens. It holds 3 reactions and 2 genes.

reaction | equation | compartment | EC | gene rule | PMID
rxn00126_c0: ATP:L-methionine S-adenosyltransferase | H2O + ATP + L-Methionine -> PPi + Phosphate + H+ + S-Adenosyl-L-methionine | cytosol | 2.5.1.6, 2.4.2.13 | NZ_CP016278_1_2461404_2462552 | -
rxn00128_c0: S-adenosyl-L-methionine methylthioadenosine-lyase (1-aminocyclopropane-1-carboxylate-forming) | S-Adenosyl-L-methionine <-> H+ + 5-Methylthioadenosine + 1-Aminocyclopropane-1-carboxylate | cytosol | 4.4.1.14 | NZ_CP016278_1_1212868_1213977 | -
rxn03264_c0: ATP:L-selenomethione S-adenosyltransferase | H2O + ATP + Selenomethionine -> PPi + Phosphate + H+ + Se-Adenosylselenomethionine | cytosol | 2.5.1.6, 2.4.2.13 | NZ_CP016278_1_2461404_2462552 | -